YK0001 (franciscozorrilla/melanie_screen_GEMs): Glycolysis / Gluconeogenesis
Organism: an organism or community that the file does not name
18 reactions and 31 genes.
The model file names no subsystems; reactions are grouped by the subsystem or pathway that their identifiers have in BiGG, VMH, KEGG or MetaCyc, so a group may be only a fragment of its pathway.

- Ethanol + NADP+ <-> Acetaldehyde + H+ + NADPH in the cytosol. Alcohol dehydrogenase (ethanol, NADP) (EC 1.1.1.1, 1.1.1.184, 1.1.1.2), encoded by NZ_CP059048_1_1485.
- D-Glycerate 2-phosphate <-> H2O + Phosphoenolpyruvate in the cytosol. Enolase (EC 4.2.1.11), encoded by NZ_CP059048_1_230 or NZ_CP059048_1_532.
- ADP + H+ + Phosphoenolpyruvate -> ATP + Pyruvate in the cytosol. Pyruvate kinase (EC 2.7.1.40), encoded by NZ_CP059048_1_1332.
- L-Lactate + NAD+ <-> H+ + NADH + Pyruvate in the cytosol. L-lactate dehydrogenase (EC 1.1.1.27), encoded by NZ_CP059048_1_1029 or NZ_CP059048_1_1331 or NZ_CP059048_1_396.
- CoA + NAD+ + Pyruvate -> Acetyl-CoA + CO2 + NADH in the cytosol. Pyruvate dehydrogenase (EC 2.3.1.12), encoded by NZ_CP059048_1_2102 or (NZ_CP059048_1_36 and NZ_CP059048_1_37 and NZ_CP059048_1_38) or (NZ_CP059048_1_36 and NZ_CP059048_1_37 and NZ_CP059048_1_38 and NZ_CP059048_1_39).
- D-Glycerate 2-phosphate <-> 3-Phospho-D-glycerate in the cytosol. Phosphoglycerate mutase (EC 5.4.2.12), encoded by NZ_CP059048_1_1298 or NZ_CP059048_1_1847 or NZ_CP059048_1_1904 or NZ_CP059048_1_294 or NZ_CP059048_1_901.
- 3-Phospho-D-glycerate + ATP <-> 3-Phospho-D-glyceroyl phosphate + ADP in the cytosol. Phosphoglycerate kinase (EC 2.7.2.3), encoded by NZ_CP059048_1_199.
- Glyceraldehyde 3-phosphate + NAD+ + Phosphate <-> 3-Phospho-D-glyceroyl phosphate + H+ + NADH in the cytosol. Glyceraldehyde-3-phosphate dehydrogenase (EC 1.2.1.59), encoded by NZ_CP059048_1_2280.
- D-Fructose 1,6-bisphosphate <-> Dihydroxyacetone phosphate + Glyceraldehyde 3-phosphate in the cytosol. Fructose-bisphosphate aldolase (EC 4.1.2.13), encoded by NZ_CP059048_1_1937.
- Dihydroxyacetone phosphate <-> Glyceraldehyde 3-phosphate in the cytosol. Triose-phosphate isomerase (EC 5.3.1.1), encoded by NZ_CP059048_1_1034.
- D-Fructose 1,6-bisphosphate + H2O -> D-Fructose 6-phosphate + Phosphate in the cytosol. Fructose-bisphosphatase (EC 3.1.3.11), encoded by NZ_CP059048_1_211.
- ATP + D-Fructose 6-phosphate -> ADP + D-Fructose 1,6-bisphosphate + H+ in the cytosol. Phosphofructokinase (EC 2.7.1.11), encoded by NZ_CP059048_1_1333.
- D-Glucose 6-phosphate <-> D-Fructose 6-phosphate in the cytosol. Glucose-6-phosphate isomerase (EC 5.3.1.9), encoded by NZ_CP059048_1_2206.
- D-Glucose 6-phosphate + H2O -> D-Glucose + Phosphate in the cytosol. Glucose-6-phosphate phosphatase (EC 3.1.3.9), encoded by NZ_CP059048_1_1300.
- ATP + D-Glucose -> ADP + D-Glucose 6-phosphate + H+ in the cytosol. Hexokinase (D-glucose:ATP) (EC 2.7.1.2), encoded by NZ_CP059048_1_2075.
- Glycogen + Phosphate -> D-Glucose 1-phosphate in the cytosol. Glycogen phosphorylase, encoded by NZ_CP059048_1_625.
- ATP + D-Glucose 1-phosphate + H+ -> ADPglucose + Diphosphate in the cytosol. Glucose-1-phosphate adenylyltransferase (EC 2.7.7.27), encoded by NZ_CP059048_1_1338 or NZ_CP059048_1_622 or NZ_CP059048_1_623.
- ADPglucose -> ADP + Glycogen + H+ in the cytosol. Glycogen synthase (ADPGlc) (EC 2.4.1.21), encoded by NZ_CP059048_1_624.

Genes: NZ_CP059048_1_1485, NZ_CP059048_1_230, NZ_CP059048_1_532, NZ_CP059048_1_1937, NZ_CP059048_1_211, NZ_CP059048_1_1300, NZ_CP059048_1_2280, NZ_CP059048_1_625, NZ_CP059048_1_624, NZ_CP059048_1_1338, NZ_CP059048_1_622, NZ_CP059048_1_623, NZ_CP059048_1_2075, NZ_CP059048_1_1029, NZ_CP059048_1_1331, NZ_CP059048_1_396, NZ_CP059048_1_2102, NZ_CP059048_1_36, NZ_CP059048_1_37, NZ_CP059048_1_38, NZ_CP059048_1_39, NZ_CP059048_1_1333, NZ_CP059048_1_2206, NZ_CP059048_1_199, NZ_CP059048_1_1298, NZ_CP059048_1_1847, NZ_CP059048_1_1904, NZ_CP059048_1_294, NZ_CP059048_1_901, NZ_CP059048_1_1332, NZ_CP059048_1_1034